One subsystem of KBase model GCF_000376585.1, a genome-scale metabolic model of Wolbachia endosymbiont of Drosophila simulans wNo: 3 reactions and 3 genes.
The model file names no subsystems; reactions are grouped by the subsystem or pathway that their identifiers have in BiGG, VMH, KEGG or MetaCyc, so a group may be only a fragment of its pathway.

1. UDP-N-acetylmuramate:L-alanine ligase (ADP-forming), EC 6.3.2.8
   ATP + L-Alanine + UDP-MurNAc -> ADP + Phosphate + H+ + UDP-N-acetylmuramoyl-L-alanine  (cytosol)
   Genes: WNO_RS00330 and WNO_RS04975

2. UDP-N-acetylmuramoyl-L-alanine:D-glutamate ligase(ADP-forming), EC 6.3.2.9
   ATP + D-Glutamate + UDP-N-acetylmuramoyl-L-alanine -> ADP + Phosphate + H+ + UDP-N-acetylmuramoyl-L-alanyl-D-glutamate  (cytosol)
   Genes: WNO_RS01165

3. glutamate racemase, EC 5.1.1.3
   L-Glutamate -> D-Glutamate  (cytosol)

Genes: WNO_RS00330, WNO_RS04975, WNO_RS01165

Subsystem: D-Glutamine and D-glutamate metabolism